One subsystem of Path2Models BMID000000140637, a genome-scale metabolic model of Flavobacterium johnsoniae (strain ATCC 17061 / DSM 2064 / UW101): 4 reactions and 5 genes.
The model assigns no subsystems; reactions are grouped by the KEGG pathway of their KEGG reaction, so a group may be only a fragment of its pathway. Arrows are two-way because the pipeline did not curate directions.

1. D-glyceraldehyde-3-phosphate aldose-ketose-isomerase, EC 5.3.1.1
   glycerone phosphate <=> D-glyceraldehyde 3-phosphate  (intracellular)
   Genes: tpiA or MetaCyc_GIXN_3570_MONOMER

2. myo-Inositol:oxygen oxidoreductase, EC 1.13.99.1
   H(+) + H2O + D-glucopyranuronate <=> myo-inositol + dioxygen  (intracellular)
   Genes: FJOH_RS16195

3. myo-Inositol-hexakisphosphate 3-phosphohydrolase, EC 3.1.3.62, 3.1.3.8
   H2O + 1D-myo-inositol hexakisphosphate <=> 1D-myo-inositol 1,2,4,5,6-pentakisphosphate(10-) + phosphate  (intracellular)
   Genes: FJOH_RS07105

4. myo-inositol-hexakisphosphate 4-phosphohydrolase, EC 3.1.3.26, 3.1.3.62
   H2O + 1D-myo-inositol hexakisphosphate <=> 1D-myo-inositol 1,2,3,5,6-pentakisphosphate(10-) + phosphate  (intracellular)
   Genes: MetaCyc_GIXN_1751_MONOMER

Genes: tpiA, MetaCyc_GIXN_3570_MONOMER, FJOH_RS16195, FJOH_RS07105, MetaCyc_GIXN_1751_MONOMER

Subsystem: Inositol phosphate metabolism